A KEGG organism pathway
Organism: Klebsiella sp. PCX (Prokaryotes > Bacteria > Enterobacteria > Klebsiella)
Projected from a reference pathway through KEGG orthologs, so not all of it need apply to this organism.
Only part of this genome's gene assignments is listed here.

[Reactions]
O-1-Alk-1-enyl-2-acyl-sn-glycero-3-phosphoethanolamine => 1-(1-Alkenyl)-sn-glycero-3-phosphoethanolamine. O-1-Alk-1-enyl-2-acyl-sn-glycero-3-phosphoethanolamine + H2O <=> 1-(1-Alkenyl)-sn-glycero-3-phosphoethanolamine + Carboxylate (R07379, EC 3.1.1.4). Catalysed by phospholipase A1/A2: pldA (GQR96_00835).
1-Radyl-2-acyl-sn-glycero-3-phosphocholine => 1-Organyl-2-lyso-sn-glycero-3-phosphocholine. 1-Radyl-2-acyl-sn-glycero-3-phosphocholine + H2O <=> 1-Organyl-2-lyso-sn-glycero-3-phosphocholine + Carboxylate (R07387, EC 3.1.1.4). Catalysed by phospholipase A1/A2: pldA.

Name of this pathway: Ether lipid metabolism - Klebsiella sp. PCX
KEGG pathway klx00565
Class: Metabolism > Lipid metabolism
